ATP-driven transport in an organism or community that the file does not name
Subsystem of SRR9220435.asm1 (Gibbons-Lab/2021_microbiome_course_data), a genome-scale metabolic model of an organism or community that the file does not name. It holds 12 reactions and 17 genes.
The model file names no subsystems; reactions are grouped by the subsystem or pathway that their identifiers have in BiGG, VMH, KEGG or MetaCyc, so a group may be only a fragment of its pathway.

- L-Arginine [extracellular space] + ATP [cytosol] + H2O [cytosol] -> ADP [cytosol] + L-Arginine [cytosol] + H+ [cytosol] + Phosphate [cytosol]. L-arginine transport via ABC system (EC 3.6.3.21), encoded by k141_25_126 or k141_25_127 or k141_25_348 or k141_56_3 or k141_56_4 or (k141_25_126 and k141_25_127) or (k141_25_126 and k141_25_127 and k141_25_129). Rhea 29879, 29880; MetaNetX MNXR95952.
- L-Asparagine [extracellular space] + ATP [cytosol] + H2O [cytosol] -> ADP [cytosol] + L-Asparagine [cytosol] + H+ [cytosol] + Phosphate [cytosol]. L-asparagine transport via ABC system, encoded by k141_25_126 or k141_25_127 or k141_25_348 or k141_56_3 or k141_56_4. MetaNetX MNXR96065.
- ATP [cytosol] + Glycine [extracellular space] + H2O [cytosol] -> ADP [cytosol] + Glycine [cytosol] + H+ [cytosol] + Phosphate [cytosol]. Glycine transport via ABC system, encoded by k141_25_126 or k141_25_127 or k141_25_348 or k141_56_3 or k141_56_4. MetaNetX MNXR100367.
- ATP [cytosol] + H2O [cytosol] + L-Lysine [extracellular space] -> ADP [cytosol] + H+ [cytosol] + L-Lysine [cytosol] + Phosphate [cytosol]. L-lysine transport via ABC system (EC 3.6.3.21), encoded by k141_25_126 or k141_25_127 or k141_25_34 or k141_25_348 or k141_56_3 or k141_56_4. Rhea 29887, 29888; MetaNetX MNXR101265.
- ATP [cytosol] + H2O [cytosol] + Sodium [extracellular space] -> ADP [cytosol] + H+ [cytosol] + Sodium [cytosol] + Phosphate [cytosol]. NAabc, encoded by k141_106_74 or k141_106_81 or k141_135_1.
- ATP [cytosol] + H2O [cytosol] + Nitrate [extracellular space] -> ADP [cytosol] + H+ [cytosol] + Nitrate [cytosol] + Phosphate [cytosol]. NO3abc, encoded by k141_106_192.
- ATP [cytosol] + H2O [cytosol] + L-Phenylalanine [extracellular space] -> ADP [cytosol] + H+ [cytosol] + L-Phenylalanine [cytosol] + Phosphate [cytosol]. PHEabc, encoded by k141_25_126 or k141_25_127 or k141_25_348 or k141_56_3 or k141_56_4.
- ATP [cytosol] + H2O [cytosol] + Raffinose [extracellular space] -> ADP [cytosol] + H+ [cytosol] + Phosphate [cytosol] + Raffinose [cytosol]. Raffinose transport via ABC system (import), encoded by k141_152_28 and k141_152_29. MetaNetX MNXR103417.
- ATP [cytosol] + H2O [cytosol] + L-Serine [extracellular space] -> ADP [cytosol] + H+ [cytosol] + Phosphate [cytosol] + L-Serine [cytosol]. L-serine transport via ABC system, encoded by k141_25_126 or k141_25_127 or k141_25_348 or k141_56_3 or k141_56_4. MetaNetX MNXR104351.
- ATP [cytosol] + H2O [cytosol] + L-Threonine [extracellular space] -> ADP [cytosol] + H+ [cytosol] + Phosphate [cytosol] + L-Threonine [cytosol]. L-threonine transport via ABC system, encoded by k141_25_126 or k141_25_127 or k141_25_348 or k141_56_3 or k141_56_4 or (k141_153_18 and k141_153_19 and k141_153_20 and k141_153_21). MetaNetX MNXR104849.
- ATP [cytosol] + H2O [cytosol] + L-Tryptophan [extracellular space] -> ADP [cytosol] + H+ [cytosol] + Phosphate [cytosol] + L-Tryptophan [cytosol]. TRPabc, encoded by k141_25_126 or k141_25_127 or k141_25_348 or k141_56_3 or k141_56_4.
- ATP [cytosol] + H2O [cytosol] + L-Tyrosine [extracellular space] -> ADP [cytosol] + H+ [cytosol] + Phosphate [cytosol] + L-Tyrosine [cytosol]. TYRabc, encoded by k141_25_126 or k141_25_127 or k141_25_348 or k141_56_3 or k141_56_4.